# Carbon fixation in photosynthetic organisms - Bifidobacterium breve 12L
KEGG pathway bbre00710
Organism: Bifidobacterium breve 12L (Prokaryotes > Bacteria > Actinomycetota > Bifidobacterium)
Genes are placed on KEGG's reference pathway by orthology. The organism may not use every step.
Class: Metabolism > Energy metabolism

Reductive pentose phosphate cycle (Calvin cycle) (module M00165, partly present):
(1) CO2 + D-Ribulose 1,5-bisphosphate => 3-Phospho-D-glycerate. Reaction R00024. No gene is listed for this step.
(2) 3-Phospho-D-glycerate => 3-Phospho-D-glyceroyl phosphate. ATP + 3-Phospho-D-glycerate <=> ADP + 3-Phospho-D-glyceroyl phosphate (R01512, EC 2.7.2.3). Catalysed by phosphoglycerate kinase: B12L_0914.
(3) 3-Phospho-D-glyceroyl phosphate => D-Glyceraldehyde 3-phosphate. D-Glyceraldehyde 3-phosphate + Orthophosphate + NAD+ <=> 3-Phospho-D-glyceroyl phosphate + NADH + H+ (R01061, EC 1.2.1.12). Catalysed by glyceraldehyde 3-phosphate dehydrogenase (phosphorylating): gap (B12L_1178).
(4) D-Glyceraldehyde 3-phosphate <=> Glycerone phosphate (R01015, EC 5.3.1.1). Catalysed by triosephosphate isomerase (TIM): tpiA (B12L_0915).
(5) D-Glyceraldehyde 3-phosphate + Glycerone phosphate => D-Fructose 1,6-bisphosphate. D-Fructose 1,6-bisphosphate <=> Glycerone phosphate + D-Glyceraldehyde 3-phosphate (R01068, EC 4.1.2.13). Catalysed by fructose-bisphosphate aldolase, class II: fbaA (B12L_0089).
(6) D-Fructose 1,6-bisphosphate => D-Fructose 6-phosphate. Reaction R00762. No gene is listed for this step.
(7) D-Fructose 6-phosphate + D-Glyceraldehyde 3-phosphate <=> D-Erythrose 4-phosphate + D-Xylulose 5-phosphate (R01067, EC 2.2.1.1). Catalysed by transketolase: tkt (B12L_0923).
(8) D-Erythrose 4-phosphate + Glycerone phosphate => Sedoheptulose 1,7-bisphosphate. Sedoheptulose 1,7-bisphosphate <=> Glycerone phosphate + D-Erythrose 4-phosphate (R01829, EC 4.1.2.13). Catalysed by fructose-bisphosphate aldolase, class II: fbaA.
(9) From the product of step 7: D-Erythrose 4-phosphate + D-Fructose 6-phosphate => Sedoheptulose 7-phosphate + D-Glyceraldehyde 3-phosphate. Sedoheptulose 7-phosphate + D-Glyceraldehyde 3-phosphate <=> D-Erythrose 4-phosphate + D-Fructose 6-phosphate (R08575, EC 2.2.1.2). Catalysed by transaldolase: tal (B12L_0922).
(10) From the product of step 8: Sedoheptulose 1,7-bisphosphate => Sedoheptulose 7-phosphate. Reaction R01845. No gene is listed for this step.
(11) Sedoheptulose 7-phosphate + D-Glyceraldehyde 3-phosphate <=> D-Ribose 5-phosphate + D-Xylulose 5-phosphate (R01641, EC 2.2.1.1). Catalysed by transketolase: tkt.
(12) D-Ribose 5-phosphate <=> D-Ribulose 5-phosphate (R01056, EC 5.3.1.6). Catalysed by ribose 5-phosphate isomerase A: rpiA (B12L_1528).
(13) From the product of step 11: D-Xylulose 5-phosphate => D-Ribulose 5-phosphate. D-Ribulose 5-phosphate <=> D-Xylulose 5-phosphate (R01529, EC 5.1.3.1). Catalysed by ribulose-phosphate 3-epimerase: rpe (B12L_0963).
(14) D-Ribulose 5-phosphate => D-Ribulose 1,5-bisphosphate. Reaction R01523. No gene is listed for this step.

Further reactions:
  Phosphoenolpyruvate => Oxaloacetate. Orthophosphate + Oxaloacetate <=> H2O + Phosphoenolpyruvate + CO2 (R00345, EC 4.1.1.31). Catalysed by phosphoenolpyruvate carboxylase: B12L_0042.
